Pathway: Carbon metabolism - Haloarcula marismortui ATCC 33800
KEGG pathway hsin01200
Organism: Haloarcula marismortui ATCC 33800 (Prokaryotes > Archaea > Methanobacteriota > Haloarcula)
Derived from the reference map by orthology, which does not show that the pathway is active here.
Class: Pathway map

Glycolysis, core module involving three-carbon compounds (module M00002, complete in this genome)
(1) Glycerone phosphate <=> D-Glyceraldehyde 3-phosphate. D-Glyceraldehyde 3-phosphate <=> Glycerone phosphate (R01015, EC 5.3.1.1). Catalysed by triosephosphate isomerase (TIM): tpiA (KDQ40_07950).
(2) D-Glyceraldehyde 3-phosphate <=> 3-Phospho-D-glyceroyl phosphate. D-Glyceraldehyde 3-phosphate + Orthophosphate + NAD+ <=> 3-Phospho-D-glyceroyl phosphate + NADH + H+ (R01061, EC 1.2.1.12, 1.2.1.59). Catalysed by glyceraldehyde 3-phosphate dehydrogenase (phosphorylating): gap (KDQ40_15345); glyceraldehyde-3-phosphate dehydrogenase (NAD(P)+) (phosphorylating): KDQ40_15705. Alternatively: D-Glyceraldehyde 3-phosphate + Orthophosphate + NADP+ <=> 3-Phospho-D-glyceroyl phosphate + NADPH + H+ (R01063, EC 1.2.1.59). Catalysed by glyceraldehyde-3-phosphate dehydrogenase (NAD(P)+) (phosphorylating): KDQ40_15705.
(3) 3-Phospho-D-glyceroyl phosphate <=> 3-Phospho-D-glycerate. ATP + 3-Phospho-D-glycerate <=> ADP + 3-Phospho-D-glyceroyl phosphate (R01512, EC 2.7.2.3). Catalysed by phosphoglycerate kinase: KDQ40_15340.
(4) 3-Phospho-D-glycerate <=> 2-Phospho-D-glycerate. 2-Phospho-D-glycerate <=> 3-Phospho-D-glycerate (R01518, EC 5.4.2.11, 5.4.2.12). Catalysed by 2,3-bisphosphoglycerate-independent phosphoglycerate mutase: gpmI (KDQ40_10365); 2,3-bisphosphoglycerate-dependent phosphoglycerate mutase: KDQ40_12975.
(5) 2-Phospho-D-glycerate <=> Phosphoenolpyruvate. 2-Phospho-D-glycerate <=> Phosphoenolpyruvate + H2O (R00658, EC 4.2.1.11). Catalysed by enolase 1/2/3: eno (KDQ40_09370).
(6) Phosphoenolpyruvate => Pyruvate. ATP + Pyruvate <=> ADP + Phosphoenolpyruvate (R00200, EC 2.7.1.40). Catalysed by pyruvate kinase: pyk (KDQ40_07235).

Semi-phosphorylative Entner-Doudoroff pathway, gluconate => glycerate-3P (module M00308, complete in this genome)
(1) D-Gluconic acid => 2-Dehydro-3-deoxy-D-gluconate. D-Gluconic acid <=> 2-Dehydro-3-deoxy-D-gluconate + H2O (R01538, EC 4.2.1.140). Catalysed by gluconate/galactonate dehydratase: KDQ40_07110.
(2) 2-Dehydro-3-deoxy-D-gluconate => 2-Dehydro-3-deoxy-6-phospho-D-gluconate. ATP + 2-Dehydro-3-deoxy-D-gluconate <=> ADP + 2-Dehydro-3-deoxy-6-phospho-D-gluconate (R01541, EC 2.7.1.45). Catalysed by 2-dehydro-3-deoxygluconokinase: KDQ40_07240, KDQ40_14370.
(3) 2-Dehydro-3-deoxy-6-phospho-D-gluconate <=> D-Glyceraldehyde 3-phosphate + Pyruvate (R05605, EC 4.1.2.14, 4.1.2.55). Catalysed by 2-dehydro-3-deoxyphosphogluconate aldolase / (4S)-4-hydroxy-2-oxoglutarate aldolase: eda (KDQ40_11815).
(4) D-Glyceraldehyde 3-phosphate <=> 3-Phospho-D-glyceroyl phosphate. Reaction R01061 (gap, KDQ40_15705), as in step 2 of module M00002. Alternatively: Reaction R01063 (KDQ40_15705), as in step 2 of module M00002.
(5) 3-Phospho-D-glyceroyl phosphate <=> 3-Phospho-D-glycerate. Reaction R01512 (KDQ40_15340), as in step 3 of module M00002.

Citrate cycle, second carbon oxidation, 2-oxoglutarate => oxaloacetate (module M00011, complete in this genome)
(1) 2-Oxoglutarate + Enzyme N6-(lipoyl)lysine => [Dihydrolipoyllysine-residue succinyltransferase] S-succinyldihydrolipoyllysine. Reaction R00621 then R03316 or R01700. No gene is listed for this step.
(2) [Dihydrolipoyllysine-residue succinyltransferase] S-succinyldihydrolipoyllysine => Succinyl-CoA + Enzyme N6-(dihydrolipoyl)lysine. Reaction R02570. No gene is listed for this step.
(3) Enzyme N6-(dihydrolipoyl)lysine => Enzyme N6-(lipoyl)lysine. Enzyme N6-(dihydrolipoyl)lysine + NAD+ <=> Enzyme N6-(lipoyl)lysine + NADH + H+ (R07618, EC 1.8.1.4). Catalysed by dihydrolipoyl dehydrogenase: lpdA (KDQ40_12610), lpdA (KDQ40_17050).
- Alternative to steps 1-2: 2-Oxoglutarate <=> Succinyl-CoA. 2 Reduced ferredoxin + Succinyl-CoA + CO2 + 2 H+ <=> 2 Oxidized ferredoxin + 2-Oxoglutarate + CoA (R01197, EC 1.2.7.11, 1.2.7.3). Catalysed by 2-oxoglutarate/2-oxoacid ferredoxin oxidoreductase subunit alpha: KDQ40_06645; 2-oxoglutarate/2-oxoacid ferredoxin oxidoreductase subunit beta: KDQ40_06640.
(4) Succinyl-CoA <=> Succinate. ATP + Succinate + CoA <=> ADP + Orthophosphate + Succinyl-CoA (R00405, EC 6.2.1.5). Catalysed by succinyl-CoA synthetase alpha subunit: sucD (KDQ40_07650); succinyl-CoA synthetase beta subunit: sucC (KDQ40_07645).
(5) Succinate <=> Fumarate. Quinone + Succinate <=> Hydroquinone + Fumarate (R02164, EC 1.3.5.1). Catalysed by succinate dehydrogenase flavoprotein subunit: KDQ40_04915, KDQ40_09045; succinate dehydrogenase iron-sulfur subunit: KDQ40_04935; succinate dehydrogenase cytochrome b subunit: sdhC (KDQ40_04945); succinate dehydrogenase membrane anchor subunit: KDQ40_04940.
(6) Fumarate <=> (S)-Malate. (S)-Malate <=> Fumarate + H2O (R01082, EC 4.2.1.2). Catalysed by fumarate hydratase, class II: KDQ40_09570.
(7) (S)-Malate <=> Oxaloacetate. (S)-Malate + NAD+ <=> Oxaloacetate + NADH + H+ (R00342, EC 1.1.1.37). Catalysed by malate dehydrogenase: KDQ40_13695.

Glycine cleavage system (module M00621, complete in this genome)
(1) Glycine + Lipoylprotein <=> [Protein]-S8-aminomethyldihydrolipoyllysine + CO2 (R03425, EC 1.4.4.2). Catalysed by glycine cleavage system P protein (glycine dehydrogenase) subunit 1: gcvPA (KDQ40_03090); glycine cleavage system P protein (glycine dehydrogenase) subunit 2: gcvPB (KDQ40_03095).
(2) [Protein]-S8-aminomethyldihydrolipoyllysine + Tetrahydrofolate <=> Dihydrolipoylprotein + 5,10-Methylenetetrahydrofolate + Ammonia (R04125, EC 2.1.2.10). Catalysed by glycine cleavage system T protein (aminomethyltransferase): gcvT (KDQ40_03080), KDQ40_14365.
(3) Dihydrolipoylprotein => Lipoylprotein. Dihydrolipoylprotein + NAD+ <=> Lipoylprotein + NADH + H+ (R03815, EC 1.8.1.4). Catalysed by dihydrolipoyl dehydrogenase: lpdA.
(4) From the substrate of step 2: Glycine + Tetrahydrofolate => Ammonia + 5,10-Methylenetetrahydrofolate. Glycine + Tetrahydrofolate + NAD+ <=> 5,10-Methylenetetrahydrofolate + Ammonia + CO2 + NADH + H+ (R01221, EC 1.4.1.27). Catalysed by glycine cleavage system P protein (glycine dehydrogenase) subunit 1: gcvPA; glycine cleavage system P protein (glycine dehydrogenase) subunit 2: gcvPB; dihydrolipoyl dehydrogenase: lpdA; glycine cleavage system T protein (aminomethyltransferase): gcvT, KDQ40_14365; glycine cleavage system H protein: gcvH (KDQ40_03085).

Propanoyl-CoA metabolism, propanoyl-CoA => succinyl-CoA (module M00741, complete in this genome)
(1) Propanoyl-CoA => (S)-Methylmalonyl-CoA. ATP + Propanoyl-CoA + HCO3- <=> ADP + Orthophosphate + (S)-Methylmalonyl-CoA (R01859, EC 6.4.1.3). Catalysed by acetyl-CoA/propionyl-CoA/long-chain acyl-CoA carboxylase, biotin carboxylase, biotin carboxyl carrier protein: KDQ40_09685, KDQ40_16795; acetyl-CoA/propionyl-CoA carboxylase carboxyl transferase subunit: KDQ40_05740, KDQ40_09675; acetyl-CoA/propionyl-CoA carboxylase, PccX subunit: KDQ40_05745, KDQ40_09680.
(2) (S)-Methylmalonyl-CoA => (R)-Methylmalonyl-CoA. (R)-Methylmalonyl-CoA <=> (S)-Methylmalonyl-CoA (R02765, EC 5.1.99.1). Catalysed by methylmalonyl-CoA/ethylmalonyl-CoA epimerase: mce (KDQ40_07000), KDQ40_16915.
(3) (R)-Methylmalonyl-CoA <=> Succinyl-CoA (R00833, EC 5.4.99.2). Catalysed by methylmalonyl-CoA mutase, N-terminal domain: KDQ40_04125, KDQ40_06995; methylmalonyl-CoA mutase, C-terminal domain: KDQ40_05600.

Cysteine biosynthesis, serine => cysteine (module M00021, complete in this genome)
(1) L-Serine => O-Acetyl-L-serine. L-Serine + Acetyl-CoA <=> O-Acetyl-L-serine + CoA (R00586, EC 2.3.1.30). Catalysed by serine O-acetyltransferase: cysE (KDQ40_04965), KDQ40_19660.
(2) O-Acetyl-L-serine + Hydrogen sulfide => L-Cysteine. O-Acetyl-L-serine + Hydrogen sulfide <=> L-Cysteine + Acetate (R00897, EC 2.5.1.47). Catalysed by cysteine synthase: KDQ40_04295, cysK (KDQ40_09065).

Citrate cycle, first carbon oxidation, oxaloacetate => 2-oxoglutarate (module M00010, complete in this genome)
(1) Oxaloacetate + Acetyl-CoA <=> Citrate. Citrate + CoA <=> Acetyl-CoA + H2O + Oxaloacetate (R00351, EC 2.3.3.5). Catalysed by 2-methylcitrate synthase: KDQ40_14555.
(2) Citrate => Isocitrate. Reaction R01325 then R01900 or R01324. No gene is listed for this step.
(3) Isocitrate => 2-Oxoglutarate. Isocitrate + NADP+ <=> Oxalosuccinate + NADPH + H+ (R01899, EC 1.1.1.42). Catalysed by isocitrate dehydrogenase: icd (KDQ40_10290). Then: Oxalosuccinate <=> 2-Oxoglutarate + CO2 (R00268, EC 1.1.1.42). Catalysed by isocitrate dehydrogenase: icd. Alternatively: Isocitrate + NADP+ <=> 2-Oxoglutarate + CO2 + NADPH + H+ (R00267, EC 1.1.1.42). Catalysed by isocitrate dehydrogenase: icd.

Dicarboxylate-hydroxybutyrate cycle (module M00374, partly present)
(1) Acetyl-CoA <=> Pyruvate. 2 Reduced ferredoxin + Acetyl-CoA + CO2 + 2 H+ <=> 2 Oxidized ferredoxin + Pyruvate + CoA (R01196, EC 1.2.7.1, 1.2.7.11). Catalysed by pyruvate ferredoxin oxidoreductase alpha subunit: KDQ40_04150; pyruvate ferredoxin oxidoreductase beta subunit: KDQ40_04145; 2-oxoglutarate/2-oxoacid ferredoxin oxidoreductase subunit alpha: KDQ40_06645; 2-oxoglutarate/2-oxoacid ferredoxin oxidoreductase subunit beta: KDQ40_06640.
(2) Pyruvate => Phosphoenolpyruvate. ATP + Pyruvate + H2O <=> AMP + Phosphoenolpyruvate + Orthophosphate (R00199, EC 2.7.9.2). Catalysed by pyruvate, water dikinase: ppsA (KDQ40_01810).
(3) Phosphoenolpyruvate => Oxaloacetate. Orthophosphate + Oxaloacetate <=> H2O + Phosphoenolpyruvate + CO2 (R00345, EC 4.1.1.31). Catalysed by phosphoenolpyruvate carboxylase: ppc (KDQ40_07170).
(4) Oxaloacetate <=> (S)-Malate. Reaction R00342 (KDQ40_13695), as in step 7 of module M00011.
(5) (S)-Malate <=> Fumarate. Reaction R01082 (KDQ40_09570), as in step 6 of module M00011.
(6) Fumarate <=> Succinate. Reaction R02164 (KDQ40_04915, KDQ40_09045, KDQ40_04935, sdhC, KDQ40_04940), as in step 5 of module M00011.
(7) Succinate <=> Succinyl-CoA. Reaction R00405 (sucD, sucC), as in step 4 of module M00011.
(8) Succinyl-CoA => Succinate semialdehyde. Reaction R09280. No gene is listed for this step.
(9) Succinate semialdehyde <=> 4-Hydroxybutanoic acid. Reaction R09281. No gene is listed for this step.
(10) 4-Hydroxybutanoic acid => 4-Hydroxybutyryl-CoA. Reaction R09279. No gene is listed for this step.
(11) 4-Hydroxybutyryl-CoA <=> Crotonoyl-CoA. Reaction R10782. No gene is listed for this step.
(12) Crotonoyl-CoA <=> (S)-3-Hydroxybutanoyl-CoA. (S)-3-Hydroxybutanoyl-CoA <=> Crotonoyl-CoA + H2O (R03026, EC 4.2.1.150, 4.2.1.17). Catalysed by short-chain-enoyl-CoA hydratase: KDQ40_16900; enoyl-CoA hydratase / 3-hydroxyacyl-CoA dehydrogenase: KDQ40_00930, KDQ40_04985.
(13) (S)-3-Hydroxybutanoyl-CoA <=> Acetoacetyl-CoA. (S)-3-Hydroxybutanoyl-CoA + NAD+ <=> Acetoacetyl-CoA + NADH + H+ (R01975, EC 1.1.1.35). Catalysed by enoyl-CoA hydratase / 3-hydroxyacyl-CoA dehydrogenase: KDQ40_00930, KDQ40_04985.
(14) Acetoacetyl-CoA <=> Acetyl-CoA. 2 Acetyl-CoA <=> CoA + Acetoacetyl-CoA (R00238, EC 2.3.1.9). Catalysed by acetyl-CoA C-acetyltransferase: KDQ40_05620, KDQ40_05765, KDQ40_09945, KDQ40_16615, KDQ40_16880.

Glycolysis (Embden-Meyerhof pathway), glucose => pyruvate (module M00001, partly present)
(1) alpha-D-Glucose => alpha-D-Glucose 6-phosphate. ATP + alpha-D-Glucose <=> ADP + alpha-D-Glucose 6-phosphate (R01786, EC 2.7.1.2). Catalysed by glucokinase: KDQ40_07230.
(2) alpha-D-Glucose 6-phosphate <=> D-Fructose 6-phosphate (R13199, EC 5.3.1.9). Catalysed by glucose-6-phosphate isomerase: KDQ40_11395.
(3) D-Fructose 6-phosphate => D-Fructose 1,6-bisphosphate. Reaction R00756 or R05805. No gene is listed for this step.
(4) D-Fructose 1,6-bisphosphate <=> Glycerone phosphate + D-Glyceraldehyde 3-phosphate (R01068, EC 4.1.2.13). Catalysed by fructose-bisphosphate aldolase, class I: KDQ40_08090; fructose-bisphosphate aldolase / 2-amino-3,7-dideoxy-D-threo-hept-6-ulosonate synthase: KDQ40_01440.
(5) Glycerone phosphate <=> D-Glyceraldehyde 3-phosphate. Reaction R01015 (tpiA), as in step 1 of module M00002.
(6) D-Glyceraldehyde 3-phosphate <=> 3-Phospho-D-glyceroyl phosphate. Reaction R01061 (gap, KDQ40_15705), as in step 2 of module M00002. Alternatively: Reaction R01063 (KDQ40_15705), as in step 2 of module M00002.
(7) 3-Phospho-D-glyceroyl phosphate <=> 3-Phospho-D-glycerate. Reaction R01512 (KDQ40_15340), as in step 3 of module M00002.
(8) 3-Phospho-D-glycerate <=> 2-Phospho-D-glycerate. Reaction R01518 (gpmI, KDQ40_12975), as in step 4 of module M00002.
(9) 2-Phospho-D-glycerate <=> Phosphoenolpyruvate. Reaction R00658 (eno), as in step 5 of module M00002.
(10) Phosphoenolpyruvate => Pyruvate. Reaction R00200 (pyk), as in step 6 of module M00002.

Methylaspartate cycle (module M00740, partly present)
(1) Oxaloacetate + Acetyl-CoA <=> Citrate. Reaction R00351 (KDQ40_14555), as in step 1 of module M00010.
(2) Citrate => cis-Aconitate. Reaction R01325. No gene is listed for this step.
(3) cis-Aconitate => Isocitrate. Reaction R01900. No gene is listed for this step.
(4) Isocitrate => Oxalosuccinate. Reaction R01899 (icd), as in step 3 of module M00010.
(5) Oxalosuccinate => 2-Oxoglutarate. Reaction R00268 (icd), as in step 3 of module M00010.
(6) 2-Oxoglutarate <=> L-Glutamate. L-Glutamate + NADP+ + H2O <=> 2-Oxoglutarate + Ammonia + NADPH + H+ (R00248, EC 1.4.1.3). Catalysed by glutamate dehydrogenase (NAD(P)+): KDQ40_06370, KDQ40_07310, KDQ40_20450.
(7) L-Glutamate => L-threo-3-Methylaspartate. L-threo-3-Methylaspartate <=> L-Glutamate (R00262, EC 5.4.99.1). Catalysed by methylaspartate mutase sigma subunit: KDQ40_05390, KDQ40_06785; methylaspartate mutase epsilon subunit: KDQ40_06780.
(8) L-threo-3-Methylaspartate => Mesaconate. L-threo-3-Methylaspartate <=> Mesaconate + Ammonia (R03696, EC 4.3.1.2). Catalysed by methylaspartate ammonia-lyase: KDQ40_06775.
(9) Mesaconate => 2-Methylfumaryl-CoA. Succinyl-CoA + Mesaconate <=> Succinate + 2-Methylfumaryl-CoA (R10904, EC 2.8.3.26). Catalysed by succinyl-CoA:mesaconate CoA transferase: KDQ40_06790.
(10) 2-Methylfumaryl-CoA <=> L-erythro-3-Methylmalyl-CoA. L-erythro-3-Methylmalyl-CoA <=> 2-Methylfumaryl-CoA + H2O (R05076, EC 4.2.1.148). Catalysed by 2-methylfumaryl-CoA hydratase: KDQ40_06770.
(11) L-erythro-3-Methylmalyl-CoA <=> Glyoxylate. Propanoyl-CoA + Glyoxylate <=> L-erythro-3-Methylmalyl-CoA (R00934, EC 4.1.3.24). Catalysed by beta-methylmalyl-CoA/(S)-malyl-CoA lyase: KDQ40_06765.
(12) Glyoxylate + Acetyl-CoA <=> L-Malyl-CoA. L-Malyl-CoA <=> Acetyl-CoA + Glyoxylate (R00473, EC 4.1.3.24). Catalysed by bifunctional (S)-malyl-CoA lyase/thioesterase: KDQ40_00995.
(13) L-Malyl-CoA => (S)-Malate. L-Malyl-CoA + H2O <=> (S)-Malate + CoA (R10612, EC 3.1.2.30). Catalysed by bifunctional (S)-malyl-CoA lyase/thioesterase: KDQ40_00995.
(14) (S)-Malate <=> Oxaloacetate. Reaction R00342 (KDQ40_13695), as in step 7 of module M00011.

Formaldehyde assimilation, serine pathway (module M00346, partly present)
(1) Glycine => L-Serine. 5,10-Methylenetetrahydrofolate + Glycine + H2O <=> Tetrahydrofolate + L-Serine (R00945, EC 2.1.2.1). Catalysed by glycine hydroxymethyltransferase: KDQ40_05325.
(2) L-Serine => Hydroxypyruvate. L-Serine + Glyoxylate <=> Hydroxypyruvate + Glycine (R00588, EC 2.6.1.45). Catalysed by alanine-glyoxylate transaminase / serine-glyoxylate transaminase / serine-pyruvate transaminase: KDQ40_00870.
(3) Hydroxypyruvate => D-Glycerate. Reaction R01388. No gene is listed for this step.
(4) D-Glycerate => 2-Phospho-D-glycerate. D-Glycerate + ATP <=> 2-Phospho-D-glycerate + ADP (R08572, EC 2.7.1.165). Catalysed by glycerate 2-kinase: KDQ40_19385.
(5) 2-Phospho-D-glycerate <=> Phosphoenolpyruvate. Reaction R00658 (eno), as in step 5 of module M00002.
(6) Phosphoenolpyruvate => Oxaloacetate. Reaction R00345 (ppc), as in step 3 of module M00374.
(7) Oxaloacetate <=> (S)-Malate. Reaction R00342 (KDQ40_13695), as in step 7 of module M00011.
(8) (S)-Malate => L-Malyl-CoA. Reaction R01256. No gene is listed for this step.
(9) L-Malyl-CoA <=> Glyoxylate. Reaction R00473 (KDQ40_00995), as in step 12 of module M00740.
(10) Glyoxylate => Glycine. Reaction R00588 (KDQ40_00870), as in step 2 of module M00346.

Pentose phosphate pathway, oxidative phase, glucose-6P => ribulose-5P (module M00006, partly present)
(1) beta-D-Glucose 6-phosphate => D-Glucono-1,5-lactone 6-phosphate. beta-D-Glucose 6-phosphate + NAD+ <=> D-Glucono-1,5-lactone 6-phosphate + NADH + H+ (R10907, EC 1.1.1.388). Catalysed by NAD+ dependent glucose-6-phosphate dehydrogenase: KDQ40_15555.
(2) D-Glucono-1,5-lactone 6-phosphate => 6-Phospho-D-gluconate. Reaction R02035. No gene is listed for this step.
(3) 6-Phospho-D-gluconate => D-Ribulose 5-phosphate. 6-Phospho-D-gluconate + NADP+ <=> D-Ribulose 5-phosphate + CO2 + NADPH + H+ (R01528, EC 1.1.1.44). Catalysed by 6-phosphogluconate dehydrogenase: gnd (KDQ40_00020). Alternatively: 6-Phospho-D-gluconate + NAD+ <=> D-Ribulose 5-phosphate + CO2 + NADH + H+ (R10221, EC 1.1.1.343). Catalysed by 6-phosphogluconate dehydrogenase: gnd.

Serine biosynthesis, glycerate-3P => serine (module M00020, partly present)
(1) 3-Phospho-D-glycerate => 3-Phosphonooxypyruvate. 3-Phospho-D-glycerate + NAD+ <=> 3-Phosphonooxypyruvate + NADH + H+ (R01513, EC 1.1.1.95). Catalysed by D-3-phosphoglycerate dehydrogenase / 2-oxoglutarate reductase: KDQ40_00610, KDQ40_01940, serA (KDQ40_13730).
(2) 3-Phosphonooxypyruvate => O-Phospho-L-serine. Reaction R04173. No gene is listed for this step.
(3) O-Phospho-L-serine => L-Serine. O-Phospho-L-serine + H2O <=> L-Serine + Orthophosphate (R00582, EC 3.1.3.3). Catalysed by phosphoserine phosphatase: serB (KDQ40_13650), KDQ40_19645.

Further reactions
- Acetyl-CoA => Malonyl-CoA. ATP + Acetyl-CoA + HCO3- <=> ADP + Orthophosphate + Malonyl-CoA (R00742, EC 6.4.1.2). Catalysed by acetyl-CoA/propionyl-CoA/long-chain acyl-CoA carboxylase, biotin carboxylase, biotin carboxyl carrier protein: KDQ40_09685, KDQ40_16795; acetyl-CoA/propionyl-CoA carboxylase carboxyl transferase subunit: KDQ40_05740, KDQ40_09675; acetyl-CoA/propionyl-CoA carboxylase, PccX subunit: KDQ40_05745, KDQ40_09680.
- (R)-3-Hydroxybutanoyl-CoA <=> Crotonoyl-CoA. (R)-3-Hydroxybutanoyl-CoA <=> Crotonoyl-CoA + H2O (R03027, EC 4.2.1.55). Catalysed by 3-hydroxybutyryl-CoA dehydratase: KDQ40_13065.
- (2S)-Ethylmalonyl-CoA <=> (2R)-Ethylmalonyl-CoA (R09979, EC 5.1.99.1). Catalysed by methylmalonyl-CoA/ethylmalonyl-CoA epimerase: mce, KDQ40_16915.
- D-Fructose 1,6-bisphosphate => D-Fructose 6-phosphate. D-Fructose 1,6-bisphosphate + H2O <=> D-Fructose 6-phosphate + Orthophosphate (R00762, EC 3.1.3.11). Catalysed by fructose-1,6-bisphosphatase I: KDQ40_04735, KDQ40_06385.
- D-Erythrose 4-phosphate + Glycerone phosphate => Sedoheptulose 1,7-bisphosphate. Sedoheptulose 1,7-bisphosphate <=> Glycerone phosphate + D-Erythrose 4-phosphate (R01829, EC 4.1.2.13). Catalysed by fructose-bisphosphate aldolase, class I: KDQ40_08090.
- D-Ribose 5-phosphate <=> D-Ribulose 5-phosphate (R01056, EC 5.3.1.6). Catalysed by ribose 5-phosphate isomerase A: rpiA (KDQ40_14280).
- Glyoxylate + L-Glutamate => 2-Oxoglutarate + Glycine. Glycine + 2-Oxoglutarate <=> Glyoxylate + L-Glutamate (R00372, EC 2.6.1.44). Catalysed by alanine-glyoxylate transaminase / serine-glyoxylate transaminase / serine-pyruvate transaminase: KDQ40_00870.
- Glyoxylate => Glycine. L-Alanine + Glyoxylate <=> Pyruvate + Glycine (R00369, EC 2.6.1.44). Catalysed by alanine-glyoxylate transaminase / serine-glyoxylate transaminase / serine-pyruvate transaminase: KDQ40_00870.
- 5-Formyl-5,6,7,8-tetrahydromethanopterin <=> 5,10-Methenyltetrahydromethanopterin. 5,10-Methenyltetrahydromethanopterin + H2O <=> 5-Formyl-5,6,7,8-tetrahydromethanopterin + H+ (R03464, EC 3.5.4.27). Catalysed by methenyltetrahydromethanopterin cyclohydrolase: KDQ40_02600.
- 5,10-Methylenetetrahydromethanopterin => 5-Methyl-5,6,7,8-tetrahydromethanopterin. 5,10-Methylenetetrahydromethanopterin + Reduced coenzyme F420 <=> 5-Methyl-5,6,7,8-tetrahydromethanopterin + Coenzyme F420 (R04464, EC 1.5.98.2). Catalysed by 5,10-methylenetetrahydromethanopterin reductase: KDQ40_15110.
- Acetate => Acetyl-CoA. ATP + Acetate + CoA <=> AMP + Diphosphate + Acetyl-CoA (R00235, EC 6.2.1.1). Catalysed by acetyl-CoA synthetase: KDQ40_03830, KDQ40_06945, acs (KDQ40_11300), acs (KDQ40_11310), KDQ40_16785, KDQ40_16975.
- Formate + Tetrahydrofolate => 10-Formyltetrahydrofolate. Tetrahydrofolate + Formate + ATP <=> ADP + Orthophosphate + 10-Formyltetrahydrofolate (R00943, EC 6.3.4.3). Catalysed by formate--tetrahydrofolate ligase: KDQ40_19445.
- 10-Formyltetrahydrofolate => 5,10-Methenyltetrahydrofolate. 5,10-Methenyltetrahydrofolate + H2O <=> 10-Formyltetrahydrofolate + H+ (R01655, EC 3.5.4.9). Catalysed by methylenetetrahydrofolate dehydrogenase (NADP+) / methenyltetrahydrofolate cyclohydrolase: KDQ40_05335, KDQ40_19670.
- 5,10-Methenyltetrahydrofolate => 5,10-Methylenetetrahydrofolate. 5,10-Methylenetetrahydrofolate + NADP+ <=> 5,10-Methenyltetrahydrofolate + NADPH (R01220, EC 1.5.1.5). Catalysed by methylenetetrahydrofolate dehydrogenase (NADP+) / methenyltetrahydrofolate cyclohydrolase: KDQ40_05335, KDQ40_19670.
- 5,10-Methylenetetrahydrofolate => 5-Methyltetrahydrofolate. 5-Methyltetrahydrofolate + NAD+ <=> 5,10-Methylenetetrahydrofolate + NADH + H+ (R07168, EC 1.5.1.54). Catalysed by methylenetetrahydrofolate reductase (NADH): KDQ40_19520.
- Propanoyl-CoA => Propenoyl-CoA. Electron-transferring flavoprotein + Propanoyl-CoA <=> Reduced electron-transferring flavoprotein + Propenoyl-CoA (R04432, EC 1.3.8.1). Catalysed by butyryl-CoA dehydrogenase: KDQ40_04980.
- (S)-Malate <=> Pyruvate + CO2. (S)-Malate + NADP+ <=> Pyruvate + CO2 + NADPH + H+ (R00216, EC 1.1.1.40). Catalysed by malate dehydrogenase (oxaloacetate-decarboxylating)(NADP+): KDQ40_01975.
- D-Ribose 5-phosphate <=> 5-Phospho-alpha-D-ribose 1-diphosphate. ATP + D-Ribose 5-phosphate <=> AMP + 5-Phospho-alpha-D-ribose 1-diphosphate (R01049, EC 2.7.6.1). Catalysed by ribose-phosphate pyrophosphokinase: prs (KDQ40_14020).
- D-Glyceraldehyde => D-Glycerate. D-Glyceraldehyde + H2O + Oxidized ferredoxin <=> D-Glycerate + H+ + Reduced ferredoxin (R08571, EC 1.2.7.5). Catalysed by aldehyde:ferredoxin oxidoreductase: KDQ40_00575, KDQ40_03930.
- Pyruvate => Acetyl-CoA. Pyruvate + CoA + NAD+ <=> Acetyl-CoA + CO2 + NADH + H+ (R00209, EC 1.2.1.104). Catalysed by pyruvate dehydrogenase E1 component subunit alpha: pdhA (KDQ40_09015), pdhA (KDQ40_12590), pdhA (KDQ40_17035); pyruvate dehydrogenase E1 component subunit beta: KDQ40_12595, KDQ40_17040; dihydrolipoyl dehydrogenase: lpdA; pyruvate dehydrogenase E2 component (dihydrolipoyllysine-residue acetyltransferase): KDQ40_12600, KDQ40_17045.
- Butanoyl-CoA => Crotonoyl-CoA. Butanoyl-CoA + FAD <=> FADH2 + Crotonoyl-CoA (R01175, EC 1.3.8.1). Catalysed by butyryl-CoA dehydrogenase: KDQ40_04980.
- (S)-3-Hydroxybutanoyl-CoA <=> Acetoacetyl-CoA. (S)-3-Hydroxybutanoyl-CoA + NADP+ <=> Acetoacetyl-CoA + NADPH + H+ (R01976, EC 1.1.1.157). Catalysed by 3-hydroxybutyryl-CoA dehydrogenase: KDQ40_06390, KDQ40_08460, KDQ40_16895.
- 2-Oxoglutarate => Succinyl-CoA. 2-Oxoglutarate + CoA + NAD+ <=> Succinyl-CoA + CO2 + NADH + H+ (R08549, EC 1.2.1.105). Catalysed by dihydrolipoyl dehydrogenase: lpdA.
- alpha-D-Glucose 6-phosphate <=> beta-D-Fructose 6-phosphate (R02740, EC 5.3.1.9). Catalysed by glucose-6-phosphate isomerase: KDQ40_11395.
- L-Serine => Ammonia + Pyruvate. L-Serine <=> Pyruvate + Ammonia (R00220, EC 4.3.1.19). Catalysed by threonine dehydratase: KDQ40_04320, KDQ40_14565, KDQ40_19485.
- Formate => CO2. Formate + NAD+ <=> H+ + CO2 + NADH (R00519, EC 1.17.1.9). Catalysed by formate dehydrogenase major subunit: KDQ40_03875, fdhF (KDQ40_19715); formate dehydrogenase iron-sulfur subunit: KDQ40_03870.
- Formaldehyde => Formate. Formaldehyde + NAD+ + H2O <=> Formate + NADH + H+ (R00604, EC 1.2.1.46). Catalysed by glutathione-independent formaldehyde dehydrogenase: KDQ40_19735.
- Formamide => Formate + Ammonia. Formamide + H2O <=> Formate + Ammonia (R00524, EC 3.5.1.49). Catalysed by formamidase: KDQ40_19180.

Other genes on the map
- KDQ40_05680: glucose 1-dehydrogenase [K22969; EC 1.1.1.47]

Modules complete in this genome
- Cysteine biosynthesis, serine => cysteine (M00021)
- Citrate cycle, first carbon oxidation, oxaloacetate => 2-oxoglutarate (M00010)
- Citrate cycle, second carbon oxidation, 2-oxoglutarate => oxaloacetate (M00011)
- Glycolysis, core module involving three-carbon compounds (M00002)
- PRPP biosynthesis, ribose-5P => PRPP (M00005)
- Propanoyl-CoA metabolism, propanoyl-CoA => succinyl-CoA (M00741)
- Glycine cleavage system (M00621)
- CAM (Crassulacean acid metabolism), dark (M00168)
- Pyruvate oxidation, pyruvate => acetyl-CoA (M00307)
- Semi-phosphorylative Entner-Doudoroff pathway, gluconate => glycerate-3P (M00308)
